PlantCoreMetabolism v2.0.0 (ljs1002/A-role-for-fermentation-in-aerobic-conditions-as-revealed-by-computational-analysis): TCAcyclevariationIV
Organism: an organism or community that the file does not name
23 reactions.

- H2O + Fumarate <=> L-Malate in the cytoplasm. FUMHYDR-RXN:Fumarate hydratase (EC 4.2.1.2), no gene assigned.
- L-Malate + NAD <=> OXALACETIC_ACID + H+ + NADH in the cytoplasm. MALATE-DEH-RXN:Malate dehydrogenase (EC 1.1.1.37), no gene assigned.
- L-ASPARTATE + 2-KETOGLUTARATE <=> L-Glutamate + OXALACETIC_ACID in the cytoplasm. ASPAMINOTRANS-RXN:Aspartate aminotransferase (EC 2.6.1.1), no gene assigned.
- Citrate <=> CIS-ACONITATE + H2O in the cytoplasm. ACONITATEDEHYDR-RXN:Aconitate hydratase (EC 4.2.1.3), no gene assigned.
- CIS-ACONITATE + H2O <=> THREO-DS-ISO-CITRATE in the cytoplasm. ACONITATEHYDR-RXN:NIL (EC 4.2.1.3), no gene assigned.
- THREO-DS-ISO-CITRATE + NADP <=> NADPH + 2-KETOGLUTARATE + CARBON-DIOXIDE in the cytoplasm. ISOCITDEH-RXN:Isocitrate dehydrogenase (NADP+) (EC 1.1.1.42), no gene assigned.
- 0.2 aADP + 0.8 ADP + Pi + SUC-COA => Succinate + CO-A + 0.1 aATP + 0.9 ATP + 0.1 H+ in the mitochondrion. SUCCCOASYN-RXN:Succinate--CoA ligase (ADP-forming) (EC 6.2.1.5), no gene assigned.
- Succinate [mitochondrion] + UBIQUINONE [mitochondrion innermembrane interacting with cristal space] => UBIQUINOL [mitochondrion innermembrane interacting with cristal space] + Fumarate [mitochondrion]. SUCCINATE-DEHYDROGENASE-UBIQUINONE-RXN:Succinate dehydrogenase (ubiquinone) (EC 1.3.5.1), no gene assigned.
- H2O + Fumarate <=> L-Malate in the mitochondrion. FUMHYDR-RXN:Fumarate hydratase (EC 4.2.1.2), no gene assigned.
- L-Malate + NAD <=> H+ + NADH + OXALACETIC_ACID in the mitochondrion. MALATE-DEH-RXN:Malate dehydrogenase (EC 1.1.1.37), no gene assigned.
- 2-KETOGLUTARATE + L-ASPARTATE <=> L-Glutamate + OXALACETIC_ACID in the mitochondrion. ASPAMINOTRANS-RXN:Aspartate aminotransferase (EC 2.6.1.1), no gene assigned.
- H2O + ACETYL-COA + OXALACETIC_ACID => CO-A + Citrate + H+ in the mitochondrion. CITSYN-RXN:Citrate (si)-synthase (EC 2.3.3.1), no gene assigned.
- Citrate <=> CIS-ACONITATE + H2O in the mitochondrion. ACONITATEDEHYDR-RXN:Aconitate hydratase (EC 4.2.1.3), no gene assigned.
- CIS-ACONITATE + H2O <=> THREO-DS-ISO-CITRATE in the mitochondrion. ACONITATEHYDR-RXN:NIL (EC 4.2.1.3), no gene assigned.
- NADP + THREO-DS-ISO-CITRATE <=> CARBON-DIOXIDE + 2-KETOGLUTARATE + NADPH in the mitochondrion. ISOCITDEH-RXN:Isocitrate dehydrogenase (NADP+) (EC 1.1.1.42), no gene assigned.
- UBIQUINONE [mitochondrion innermembrane interacting with inter membrane space] + Succinate [mitochondrion] => Fumarate [mitochondrion] + UBIQUINOL [mitochondrion innermembrane interacting with inter membrane space]. SUCCINATE-DEHYDROGENASE-UBIQUINONE-RXN:Succinate dehydrogenase (ubiquinone) (EC 1.3.5.1), no gene assigned.
- THREO-DS-ISO-CITRATE + NADP <=> 2-KETOGLUTARATE + NADPH + CARBON-DIOXIDE in the peroxisome. ISOCITDEH-RXN:Isocitrate dehydrogenase (NADP+) (EC 1.1.1.42), no gene assigned.
- 2-KETOGLUTARATE + L-ASPARTATE <=> L-Glutamate + OXALACETIC_ACID in the peroxisome. ASPAMINOTRANS-RXN:Aspartate aminotransferase (EC 2.6.1.1), no gene assigned.
- L-Malate + NAD <=> OXALACETIC_ACID + NADH + H+ in the peroxisome. MALATE-DEH-RXN:Malate dehydrogenase (EC 1.1.1.37), no gene assigned.
- H2O + OXALACETIC_ACID + ACETYL-COA => H+ + Citrate + CO-A in the peroxisome. CITSYN-RXN:Citrate (si)-synthase (EC 2.3.3.1), no gene assigned.
- 2-KETOGLUTARATE + L-ASPARTATE <=> OXALACETIC_ACID + L-Glutamate in the plastid. ASPAMINOTRANS-RXN:Aspartate aminotransferase (EC 2.6.1.1), no gene assigned.
- NAD + L-Malate <=> NADH + H+ + OXALACETIC_ACID in the plastid. MALATE-DEH-RXN:Malate dehydrogenase (EC 1.1.1.37), no gene assigned.
- H2CO3 + 0.3 H+ + PHOSPHO-ENOL-PYRUVATE => 0.3 aPi + OXALACETIC_ACID + 0.7 Pi in the cytoplasm. PEPCARBOX-RXN:Phosphoenolpyruvate carboxylase (EC 4.1.1.31), no gene assigned.